Cardiolipin Biosynthesis CL(18:4(6Z,9Z,12Z,15Z)/18:0/18:4(6Z,9Z,12Z,15Z)/16:1(9Z)) (SMP0219520)

Organism: Homo sapiens
Category: Metabolite Pathway / Metabolic

Reactions among these elements
1. Dihydroxyacetone phosphate + NADH => Glycerol 3-phosphate + NAD; catalysed by Glycerol-3-phosphate dehydrogenase [NAD(+)], cytoplasmic (GPD1)
2. Stearidonoyl-CoA + Glycerol 3-phosphate => Coenzyme A + LysoPA(18:4(6Z,9Z,12Z,15Z)/0:0); catalysed by Glycerol-3-phosphate acyltransferase (GPAM)

Proteins
Glycerol-3-phosphate dehydrogenase [NAD(+)], cytoplasmic (GPD1, P21695); 1-Acyl-sn-glycerol-3-phosphate acyltransferase epsilon (AGPAT5, Q9NUQ2); Phosphatidate cytidylyltransferase 2 (CDS2, O95674); CDP-diacylglycerol--glycerol-3-phosphate 3-phosphatidyltransferase, mitochondrial (PGS1, Q32NB8); Phosphatidylglycerophosphatase and protein-tyrosine phosphatase 1 (PTPMT1, Q8WUK0); Cardiolipin synthase (CRLS1, Q9UJA2); Glycerol-3-phosphate acyltransferase

Genes in the diagram
GPAM

Metabolites
Coenzyme A; Cytidine monophosphate; Cytidine triphosphate; Dihydroxyacetone phosphate; Glycerol 3-phosphate; Hydrogen Ion; LysoPA(18:4(6Z,9Z,12Z,15Z)/0:0); NAD; NADH; PA(18:4(6Z,9Z,12Z,15Z)/18:0); PG(16:0/16:0); Phosphate; Pyrophosphate; Stearidonoyl-CoA; Stearoyl-CoA; Water

Description
Cardiolipin (CL) is an important component of the inner mitochondrial membrane where it constitutes about 20% of the total lipid composition. It is essential for the optimal function of numerous enzymes that are involved in mitochondrial energy metabolism (Wikipedia). Cardiolipin biosynthesis occurs mainly in the mitochondria, but there also exists an alternative synthesis route for CDP-diacylglycerol that takes place in the endoplasmic reticulum. This second route may supplement this pathway. All membrane-localized enzymes are coloured dark green in the image. First, dihydroxyacetone phosphate (or glycerone phosphate) from glycolysis is used by the cytosolic enzyme glycerol-3-phosphate dehydrogenase [NAD(+)] to synthesize sn-glycerol 3-phosphate. Second, the mitochondrial outer membrane enzyme glycerol-3-phosphate acyltransferase esterifies an acyl-group to the sn-1 position of sn-glycerol 3-phosphate to form 1-acyl-sn-glycerol 3-phosphate (lysophosphatidic acid or LPA). Third, the enzyme 1-acyl-sn-glycerol-3-phosphate acyltransferase converts LPA into phosphatidic acid (PA or 1,2-diacyl-sn-glycerol 3-phosphate) by esterifying an acyl-group to the sn-2 position of the glycerol backbone. PA is then transferred to the inner mitochondrial membrane to continue cardiolipin synthesis. Fourth, magnesium-dependent phosphatidate cytidylyltransferase catalyzes the conversion of PA into CDP-diacylglycerol. Fifth, CDP-diacylglycerol--glycerol-3-phosphate 3-phosphatidyltransferase synthesizes phosphatidylglycerophosphate (PGP). Sixth, phosphatidylglycerophosphatase and protein-tyrosine phosphatase dephosphorylates PGP to form phosphatidylglycerol (PG). Last, cardiolipin synthase catalyzes the synthesis of cardiolipin by transferring a phosphatidyl group from a second CDP-diacylglycerol to PG. It requires a divalent metal cation cofactor.

References
PMID 16678169, PMID 21173190, PMID 22409430, PMID 18238778, PMID 24549054, PMID 7772607, PMID 14702039, PMID 17974005